374_genome (pavan-kumar-s/community_modelling): phenylethanol biosynthesis
Organism: an organism or community that the file does not name
21 reactions and 3 genes.

1. Ethanol:NAD+ oxidoreductase (rxn00543_c0), EC 1.1.1.1
   NAD + Ethanol ⇌ H+ + NADH + Acetaldehyde  (cytosol)
   Genes: NODE_1_530191_531333 or NODE_2_490774_489746
   KEGG R00754; MetaNetX MNXR95725

2. Glycerol:NAD+ oxidoreductase (rxn00763_c0), EC 1.1.1.1
   NAD + Glycerol ⇌ H+ + NADH + D-Glyceraldehyde  (cytosol)
   Genes: NODE_1_530191_531333 or NODE_2_490774_489746
   KEGG R01036; MetaNetX MNXR95709

3. Retinol:NAD+ oxidoreductase (rxn01530_c0), EC 1.1.1.1
   NAD + Retinol ⇌ H+ + NADH + Retinal  (cytosol)
   Genes: NODE_1_530191_531333 or NODE_2_490774_489746
   KEGG R02124; MetaNetX MNXR103439

4. Propane-1,3-diol:NAD+ 1-oxidoreductase (rxn01710_c0), EC 1.1.1.1
   H+ + NADH + Propanal ⇌ NAD + Optal  (cytosol)
   Genes: NODE_1_530191_531333 or NODE_2_490774_489746
   KEGG R02377; MetaNetX MNXR95727

5. Tyramine:oxygen oxidoreductase(deaminating)(flavin-containing) (rxn01715_c0), EC 1.4.3.4, 1.4.3.9
   H2O + O2 + Tyramine → H2O2 + NH3 + 4-Hydroxyphenylacetaldehyde  (cytosol)
   Genes: NODE_2_130383_131483
   KEGG R02382; MetaNetX MNXR104996

6. 4-Hydroxyphenylethanol:NAD+ oxidoreductase (rxn02996_c0), EC 1.1.1.1
   NAD + Tyrosol ⇌ H+ + NADH + 4-Hydroxyphenylacetaldehyde  (cytosol)
   Genes: NODE_1_530191_531333 or NODE_2_490774_489746
   KEGG R04304; MetaNetX MNXR108795

7. Aminoacetone:oxygen oxidoreductase(deaminating)(flavin-containing) (rxn01833_c0), EC 1.4.3.4, 1.4.3.9
   H2O + O2 + Aminoacetone → H2O2 + NH3 + 2-Oxopropanal  (cytosol)
   Genes: NODE_2_130383_131483
   KEGG R02529; MetaNetX MNXR95149

8. Phenylethylalcohol:NAD+ oxidoreductase (rxn01902_c0), EC 1.1.1.1
   NAD + 2-phenylethanol ⇌ H+ + NADH + alpha-Tolualdehyde  (cytosol)
   Genes: NODE_1_530191_531333 or NODE_2_490774_489746
   KEGG R02611; MetaNetX MNXR95722

9. Phenethylamine:oxygen oxidoreductase (deaminating) (rxn01903_c0), EC 1.4.3.4, 1.4.3.9
   H2O + O2 + Phenethylamine → H2O2 + NH3 + alpha-Tolualdehyde  (cytosol)
   Genes: NODE_2_130383_131483
   KEGG R02613; MetaNetX MNXR102461

10. 4-(2-Aminoethyl)-1,2-benzenediol:oxygen oxidoreductase(deaminating)(flavin-containing) (rxn02993_c0), EC 1.4.3.4, 1.4.3.9
   H2O + O2 + Dopamine → H2O2 + NH3 + Protocatechuatealdehyde  (cytosol)
   Genes: NODE_2_130383_131483
   KEGG R04300; MetaNetX MNXR94989

11. rxn03282 (rxn03282_c0), EC 1.1.1.1
   NAD + 5beta-Cholestane-3alpha,7alpha,26-triol ⇌ H+ + NADH + 3alpha,7alpha-Dihydroxy-5beta-cholestan-26-al  (cytosol)
   Genes: NODE_1_530191_531333 or NODE_2_490774_489746
   KEGG R04805; MetaNetX MNXR109129

12. 3,4-Dihydroxyphenylethyleneglycol:NAD+ oxidoreductase (rxn03333_c0), EC 1.1.1.1
   NAD + 3,4-Dihydroxyphenylethyleneglycol ⇌ H+ + NADH + 3,4-Dihydroxymandelaldehyde  (cytosol)
   Genes: NODE_1_530191_531333 or NODE_2_490774_489746
   KEGG R04880; MetaNetX MNXR94833

13. 3-Methylbutanol:NAD(P) oxidoreductase (rxn03955_c0), EC 1.1.1.1
   NAD + Isoamyl alcohol ⇌ H+ + NADH + 3-Methylbutanal  (cytosol)
   Genes: NODE_1_530191_531333 or NODE_2_490774_489746
   MetaNetX MNXR95720

14. 1-hydroxymethylnaphthalene:NAD+ oxidoreductase (rxn04726_c0), EC 1.1.1.1
   NAD + 1-Naphthalenemethanol ⇌ H+ + NADH + 1-Naphthaldehyde  (cytosol)
   Genes: NODE_1_530191_531333 or NODE_2_490774_489746
   KEGG R06917; MetaNetX MNXR110642

15. (2-naphthyl)methanol:NAD+ oxidoreductase (rxn04736_c0), EC 1.1.1.1
   NAD + (2-Naphthyl)methanol ⇌ H+ + NADH + 2-Naphthaldehyde  (cytosol)
   Genes: NODE_1_530191_531333 or NODE_2_490774_489746
   KEGG R06927; MetaNetX MNXR110652

16. Trichloroethanol:NAD+ oxidoreductase (rxn04908_c0), EC 1.1.1.1
   H+ + NADH + Chloral hydrate → H2O + NAD + Trichloroethanol  (cytosol)
   Genes: NODE_1_530191_531333 or NODE_2_490774_489746
   KEGG R07105; MetaNetX MNXR110813

17. alcophosphamide:NAD+ oxidoreductase (rxn11809_c0), EC 1.1.1.1
   H+ + NADH + Aldophosphamide ⇌ NAD + Alcophosphamide  (cytosol)
   Genes: NODE_1_530191_531333 or NODE_2_490774_489746
   KEGG R08281; MetaNetX MNXR111836

18. 2-phenyl-1,3-propanediol monocarbamate:NAD+ oxidoreductase (rxn11834_c0), EC 1.1.1.1
   NAD + 2-Phenyl-1,3-propanediol monocarbamate ⇌ H+ + NADH + 3-Carbamoyl-2-phenylpropionaldehyde  (cytosol)
   Genes: NODE_1_530191_531333 or NODE_2_490774_489746
   KEGG R08306; MetaNetX MNXR111858

19. 4-hydroxy-5-phenyltetrahydro-1,3-oxazin-2-one:NAD+ oxidoreductase (rxn11838_c0), EC 1.1.1.1
   NAD + 4-Hydroxy-5-phenyltetrahydro-1,3-oxazin-2-one ⇌ H+ + NADH + 5-Phenyl-1,3-oxazinane-2,4-dione  (cytosol)
   Genes: NODE_1_530191_531333 or NODE_2_490774_489746
   KEGG R08310; MetaNetX MNXR111862

20. trans-3-Chloro-2-propene-1-ol:NAD+ oxidoreductase (rxn14054_c0), EC 1.1.1.1
   NAD + trans-3-Chloro-2-propene-1-ol ⇌ H+ + NADH + 3-Chloroallyl aldehyde  (cytosol)
   Genes: NODE_1_530191_531333 or NODE_2_490774_489746
   KEGG R05233; MetaNetX MNXR109409

21. cis-3-Chloro-2-propene-1-ol:NAD+ oxidoreductase (rxn14089_c0), EC 1.1.1.1
   NAD + cis-3-Chloro-2-propene-1-ol ⇌ H+ + NADH + cis-3-Chloroallyl aldehyde  (cytosol)
   Genes: NODE_1_530191_531333 or NODE_2_490774_489746
   KEGG R05234; MetaNetX MNXR109410

Genes: NODE_1_530191_531333, NODE_2_490774_489746, NODE_2_130383_131483